Path2Models BMID000000142622: Nitrogen metabolism
Organism: Mycobacterium tuberculosis RGTB423
15 reactions and 12 genes.
The model assigns no subsystems; reactions are grouped by the KEGG pathway of their KEGG reaction, so a group may be only a fragment of its pathway. Arrows are two-way because the pipeline did not curate directions.

- H(+) + L-glutamine zwitterion + ADP + phosphate ⇌ NH4(+) + ATP + L-glutamate in the intracellular. L-Glutamate:ammonia ligase (ADP-forming) (EC 6.3.1.2), encoded by MRGA423_11725 or MRGA423_13810.
- H(+) + 2-oxoglutarate + L-glutamine zwitterion + NADPH ⇌ NADP(+) + 2 L-glutamate in the intracellular. L-Glutamate:NADP+ oxidoreductase (transaminating) (EC 1.4.1.13), encoded by MRGA423_24360.
- H(+) + NADH(2-) + 2-oxoglutarate + L-glutamine zwitterion ⇌ NAD(+) + 2 L-glutamate in the intracellular. L-glutamate:NAD+ oxidoreductase (transaminating) (EC 1.4.1.14), encoded by MRGA423_24360.
- H2O + NAD(+) + L-glutamate ⇌ H(+) + NADH(2-) + NH4(+) + 2-oxoglutarate in the intracellular. L-glutamate:NAD+ oxidoreductase (deaminating) (EC 1.4.1.2, 1.4.1.3, 1.4.1.4), encoded by MRGA423_24360.
- H2O + NADP(+) + L-glutamate ⇌ H(+) + NH4(+) + 2-oxoglutarate + NADPH in the intracellular. L-Glutamate:NADP+ oxidoreductase (deaminating) (EC 1.4.1.13, 1.4.1.2, 1.4.1.3, 1.4.1.4), encoded by MRGA423_24360.
- 5 H(+) + 3 NADH(2-) + nitrite ⇌ NH4(+) + 2 H2O + 3 NAD(+) in the intracellular. NIRBD-RXN.c (EC 1.6.6.-, 1.7.1.4), encoded by MRGA423_01625.
- H(+) + NADH(2-) + nitrate ⇌ nitrite + H2O + NAD(+) in the intracellular. nitrite:NAD+ oxidoreductase (EC 1.17.3.2, 1.7.1.1, 1.7.1.2), encoded by MRGA423_07260 or MRGA423_07265 or MRGA423_07270 or MRGA423_10885.
- nitrite + H2O + an oxidized electron acceptor ⇌ nitrate + AH2 in the intracellular. nitrite:acceptor oxidoreductase (EC 1.7.99.4), encoded by MRGA423_07260 or MRGA423_07265 or MRGA423_07270 or MRGA423_10885.
- nitrite + 2 oxidized ferredoxin + H2O ⇌ 2 reduced ferredoxin + nitrate in the intracellular. nitrite:ferredoxin oxidoreductase (EC 1.7.7.2), encoded by MRGA423_07260 or MRGA423_07265 or MRGA423_07270 or MRGA423_10885.
- 7 H(+) + nitrite + 6 reduced ferredoxin ⇌ NH4(+) + 6 oxidized ferredoxin + 2 H2O in the intracellular. Ammonia:ferredoxin oxidoreductase (EC 1.7.7.1), encoded by MRGA423_01625.
- 5 H(+) + nitrite + 3 NADPH ⇌ NH4(+) + 2 H2O + 3 NADP(+) in the intracellular. Nitrite reductase (NAD(P)H) (EC 1.7.1.4), encoded by MRGA423_01625.
- H(+) + nitrate + NADPH ⇌ nitrite + H2O + NADP(+) in the intracellular. nitrite:NADP+ oxidoreductase (EC 1.7.1.1, 1.7.1.2, 1.7.1.3), encoded by MRGA423_07260 or MRGA423_07265 or MRGA423_07270 or MRGA423_10885.
- H(+) + nitrite + H2O + flavin mononucleotide + acetaldehyde ⇌ FMNH2 + nitroethane + dioxygen in the intracellular. ethylnitronate:oxygen 2-oxidoreductase (nitrite-forming) (EC 1.13.12.16), encoded by MRGA423_17240.
- 6 H(+) + nitrite + 6 ferrocytochrome c ⇌ NH4(+) + 2 H2O + 6 ferricytochrome c in the intracellular. ammonia:ferricytochrome-c oxidoreductase (EC 1.7.2.2), encoded by MRGA423_01625.
- H(+) + bicarbonate ⇌ CO(2) + H2O in the intracellular. carbonate hydro-lyase (carbon-dioxide-forming) (EC 1.6.5.4, 4.2.1.1), encoded by MRGA423_08025 or MRGA423_20520 or MRGA423_22670.